One subsystem of Genome-scale metabolic model for hepatocytes, iHepatocytes2322 (SysBioChalmers/EnzymeConstrained_humanModels), a genome-scale metabolic model of an organism or community that the file does not name: 37 reactions and 8 genes (part 1 of 2).

1. HMR_0477
   0.5 bile-PC pool + 0.25 PC-LD pool + 0.25 PE-LD pool → phospholipids extracellular pool  (compartment s)

2. HMR_0545
   0.0001 (10Z)-heptadecenoyl-CoA + 0.0001 (11Z)-docosenoyl-CoA + 0.0001 (11Z)-eicosenoyl-CoA + 0.0001 (11Z,14Z)-eicosadienoyl-CoA + 0.0001 (11Z,14Z,17Z)-eicosatrienoyl-CoA + 0.0001 (13Z)-docosenoyl-CoA + 0.0001 (13Z)-eicosenoyl-CoA + 0.0001 (13Z)-octadecenoyl-CoA + 0.0001 (13Z,16Z)-docosadienoyl-CoA + 0.0001 (15Z)-tetracosenoyl-CoA + 0.0008 (4Z,7Z,10Z,13Z,16Z)-docosapentaenoyl-CoA + 0.0268 (4Z,7Z,10Z,13Z,16Z,19Z)-docosahexaenoyl-CoA + 0.0001 (5Z,8Z,11Z)-eicosatrienoyl-CoA + 0.0068 (5Z,8Z,11Z,14Z,17Z)-eicosapentaenoyl-CoA + 0.0001 (6Z,9Z)-octadecadienoyl-CoA + 0.0024 (6Z,9Z,12Z,15Z)-octadecatetraenoyl-CoA + 0.0001 (6Z,9Z,12Z,15Z,18Z)-tetracosapentaenoyl-CoA + 0.0001 (6Z,9Z,12Z,15Z,18Z,21Z)-tetracosahexaenoyl-CoA + 0.0001 (7Z)-octadecenoyl-CoA + 0.0001 (7Z)-tetradecenoyl-CoA + 0.0008 (7Z,10Z,13Z,16Z)-docosatetraenoyl-CoA + 0.0053 (7Z,10Z,13Z,16Z,19Z)-docosapentaenoyl-CoA + 0.0001 (8Z,11Z)-eicosadienoyl-CoA + 0.0001 (8Z,11Z,14Z,17Z)-eicosatetraenoyl-CoA + 0.0001 (9E)-octadecenoyl-CoA + 0.0001 (9E)-tetradecenoyl-CoA + 0.0001 (9Z,12Z,15Z,18Z)-tetracosatetraenoyl-CoA + 0.0001 (9Z,12Z,15Z,18Z,21Z)-tetracosapentaenoyl-CoA + 0.0001 10,13,16,19-docosatetraenoyl-CoA + 0.0001 10,13,16-docosatrienoyl-CoA + 0.0001 12,15,18,21-tetracosatetraenoyl-CoA + 0.0001 13,16,19-docosatrienoyl-CoA + 0.0001 5-tetradecenoyl-CoA + 0.0288 7-hexadecenoyl-CoA + 0.0001 9-eicosenoyl-CoA + 0.0001 9-heptadecenoyl-CoA + 0.0544 arachidonyl-CoA + 0.0241 cis-vaccenoyl-CoA + 0.0091 dihomo-gamma-linolenoyl-CoA + 0.0001 docosanoyl-CoA + 0.0001 eicosanoyl-CoA + 0.0048 gamma-linolenoyl-CoA + 0.0001 heneicosanoyl-CoA + 0.0001 heptadecanoyl-CoA + 0.0001 hexacosanoyl-CoA + 0.0001 hexacosenoyl-CoA + 0.0001 lauroyl-CoA + 0.0031 linolenoyl-CoA + 0.16 linoleoyl-CoA + 0.0174 myristoyl-CoA + 0.0001 nonadecanoyl-CoA + 0.2632 oleoyl-CoA + 0.0001 palmitoleoyl-CoA + 0.27 palmitoyl-CoA + 0.0001 pentadecanoyl-CoA + 0.118 stearoyl-CoA + 0.0001 tetracosanoyl-CoA + 0.0001 tricosanoyl-CoA + 0.0001 tridecanoyl-CoA → acyl-CoA-CL pool  (cytosol)

3. HMR_0546
   0.0001 (10Z)-heptadecenoyl-CoA + 0.0001 (11Z)-docosenoyl-CoA + 0.0001 (11Z)-eicosenoyl-CoA + 0.0001 (11Z,14Z)-eicosadienoyl-CoA + 0.0001 (11Z,14Z,17Z)-eicosatrienoyl-CoA + 0.0001 (13Z)-docosenoyl-CoA + 0.0001 (13Z)-eicosenoyl-CoA + 0.0001 (13Z)-octadecenoyl-CoA + 0.0001 (13Z,16Z)-docosadienoyl-CoA + 0.0001 (15Z)-tetracosenoyl-CoA + 0.0016 (4Z,7Z,10Z,13Z,16Z)-docosapentaenoyl-CoA + 0.0081 (4Z,7Z,10Z,13Z,16Z,19Z)-docosahexaenoyl-CoA + 0.0001 (5Z,8Z,11Z)-eicosatrienoyl-CoA + 0.0003 (5Z,8Z,11Z,14Z,17Z)-eicosapentaenoyl-CoA + 0.0001 (6Z,9Z)-octadecadienoyl-CoA + 0.0025 (6Z,9Z,12Z,15Z)-octadecatetraenoyl-CoA + 0.0001 (6Z,9Z,12Z,15Z,18Z)-tetracosapentaenoyl-CoA + 0.0001 (6Z,9Z,12Z,15Z,18Z,21Z)-tetracosahexaenoyl-CoA + 0.0001 (7Z)-octadecenoyl-CoA + 0.0001 (7Z)-tetradecenoyl-CoA + 0.0032 (7Z,10Z,13Z,16Z)-docosatetraenoyl-CoA + 0.0018 (7Z,10Z,13Z,16Z,19Z)-docosapentaenoyl-CoA + 0.0001 (8Z,11Z)-eicosadienoyl-CoA + 0.0001 (8Z,11Z,14Z,17Z)-eicosatetraenoyl-CoA + 0.0001 (9E)-octadecenoyl-CoA + 0.0001 (9E)-tetradecenoyl-CoA + 0.0001 (9Z,12Z,15Z,18Z)-tetracosatetraenoyl-CoA + 0.0001 (9Z,12Z,15Z,18Z,21Z)-tetracosapentaenoyl-CoA + 0.0001 10,13,16,19-docosatetraenoyl-CoA + 0.0001 10,13,16-docosatrienoyl-CoA + 0.0001 12,15,18,21-tetracosatetraenoyl-CoA + 0.0001 13,16,19-docosatrienoyl-CoA + 0.0001 5-tetradecenoyl-CoA + 0.0229 7-hexadecenoyl-CoA + 0.0001 9-eicosenoyl-CoA + 0.0001 9-heptadecenoyl-CoA + 0.0521 arachidonyl-CoA + 0.0217 cis-vaccenoyl-CoA + 0.0023 dihomo-gamma-linolenoyl-CoA + 0.0001 docosanoyl-CoA + 0.0001 eicosanoyl-CoA + 0.003 gamma-linolenoyl-CoA + 0.0001 heneicosanoyl-CoA + 0.0001 heptadecanoyl-CoA + 0.0001 hexacosanoyl-CoA + 0.0001 hexacosenoyl-CoA + 0.0001 lauroyl-CoA + 0.0119 linolenoyl-CoA + 0.281 linoleoyl-CoA + 0.0024 myristoyl-CoA + 0.0001 nonadecanoyl-CoA + 0.4226 oleoyl-CoA + 0.0001 palmitoleoyl-CoA + 0.12 palmitoyl-CoA + 0.0001 pentadecanoyl-CoA + 0.0384 stearoyl-CoA + 0.0001 tetracosanoyl-CoA + 0.0001 tricosanoyl-CoA + 0.0001 tridecanoyl-CoA → acyl-CoA-LD-TG2 pool  (cytosol)

4. HMR_0547
   0.0001 (10Z)-heptadecenoyl-CoA + 0.0001 (11Z)-docosenoyl-CoA + 0.0001 (11Z)-eicosenoyl-CoA + 0.0001 (11Z,14Z)-eicosadienoyl-CoA + 0.0001 (11Z,14Z,17Z)-eicosatrienoyl-CoA + 0.0001 (13Z)-docosenoyl-CoA + 0.0001 (13Z)-eicosenoyl-CoA + 0.0001 (13Z)-octadecenoyl-CoA + 0.0001 (13Z,16Z)-docosadienoyl-CoA + 0.0001 (15Z)-tetracosenoyl-CoA + 0.0011 (4Z,7Z,10Z,13Z,16Z)-docosapentaenoyl-CoA + 0.0221 (4Z,7Z,10Z,13Z,16Z,19Z)-docosahexaenoyl-CoA + 0.0001 (5Z,8Z,11Z)-eicosatrienoyl-CoA + 0.0035 (5Z,8Z,11Z,14Z,17Z)-eicosapentaenoyl-CoA + 0.0001 (6Z,9Z)-octadecadienoyl-CoA + 0.0026 (6Z,9Z,12Z,15Z)-octadecatetraenoyl-CoA + 0.0001 (6Z,9Z,12Z,15Z,18Z)-tetracosapentaenoyl-CoA + 0.0001 (6Z,9Z,12Z,15Z,18Z,21Z)-tetracosahexaenoyl-CoA + 0.0001 (7Z)-octadecenoyl-CoA + 0.0001 (7Z)-tetradecenoyl-CoA + 0.0022 (7Z,10Z,13Z,16Z)-docosatetraenoyl-CoA + 0.0038 (7Z,10Z,13Z,16Z,19Z)-docosapentaenoyl-CoA + 0.0001 (8Z,11Z)-eicosadienoyl-CoA + 0.0001 (8Z,11Z,14Z,17Z)-eicosatetraenoyl-CoA + 0.0001 (9E)-octadecenoyl-CoA + 0.0001 (9E)-tetradecenoyl-CoA + 0.0001 (9Z,12Z,15Z,18Z)-tetracosatetraenoyl-CoA + 0.0001 (9Z,12Z,15Z,18Z,21Z)-tetracosapentaenoyl-CoA + 0.0001 10,13,16,19-docosatetraenoyl-CoA + 0.0001 10,13,16-docosatrienoyl-CoA + 0.0001 12,15,18,21-tetracosatetraenoyl-CoA + 0.0001 13,16,19-docosatrienoyl-CoA + 0.0001 5-tetradecenoyl-CoA + 0.014 7-hexadecenoyl-CoA + 0.0001 9-eicosenoyl-CoA + 0.0001 9-heptadecenoyl-CoA + 0.0264 arachidonyl-CoA + 0.0194 cis-vaccenoyl-CoA + 0.0141 dihomo-gamma-linolenoyl-CoA + 0.0001 docosanoyl-CoA + 0.0001 eicosanoyl-CoA + 0.0081 gamma-linolenoyl-CoA + 0.0001 heneicosanoyl-CoA + 0.0001 heptadecanoyl-CoA + 0.0001 hexacosanoyl-CoA + 0.0001 hexacosenoyl-CoA + 0.0001 lauroyl-CoA + 0.0023 linolenoyl-CoA + 0.278 linoleoyl-CoA + 0.003 myristoyl-CoA + 0.0001 nonadecanoyl-CoA + 0.4519 oleoyl-CoA + 0.0001 palmitoleoyl-CoA + 0.0849 palmitoyl-CoA + 0.0001 pentadecanoyl-CoA + 0.0584 stearoyl-CoA + 0.0001 tetracosanoyl-CoA + 0.0001 tricosanoyl-CoA + 0.0001 tridecanoyl-CoA → acyl-CoA-LD-TG3 pool  (cytosol)

5. HMR_0548
   0.0005 (10Z)-heptadecenoyl-CoA + 0.0005 (11Z)-docosenoyl-CoA + 0.0005 (11Z)-eicosenoyl-CoA + 0.0005 (11Z,14Z)-eicosadienoyl-CoA + 0.0005 (11Z,14Z,17Z)-eicosatrienoyl-CoA + 0.0005 (13Z)-docosenoyl-CoA + 0.0005 (13Z)-eicosenoyl-CoA + 0.0005 (13Z)-octadecenoyl-CoA + 0.0005 (13Z,16Z)-docosadienoyl-CoA + 0.0005 (15Z)-tetracosenoyl-CoA + 0.0039 (4Z,7Z,10Z,13Z,16Z)-docosapentaenoyl-CoA + 0.0252 (4Z,7Z,10Z,13Z,16Z,19Z)-docosahexaenoyl-CoA + 0.0005 (5Z,8Z,11Z)-eicosatrienoyl-CoA + 0.0109 (5Z,8Z,11Z,14Z,17Z)-eicosapentaenoyl-CoA + 0.0005 (6Z,9Z)-octadecadienoyl-CoA + 0.0026 (6Z,9Z,12Z,15Z)-octadecatetraenoyl-CoA + 0.0005 (6Z,9Z,12Z,15Z,18Z)-tetracosapentaenoyl-CoA + 0.0005 (6Z,9Z,12Z,15Z,18Z,21Z)-tetracosahexaenoyl-CoA + 0.0005 (7Z)-octadecenoyl-CoA + 0.0005 (7Z)-tetradecenoyl-CoA + 0.0011 (7Z,10Z,13Z,16Z)-docosatetraenoyl-CoA + 0.0056 (7Z,10Z,13Z,16Z,19Z)-docosapentaenoyl-CoA + 0.0005 (8Z,11Z)-eicosadienoyl-CoA + 0.0178 (8Z,11Z,14Z,17Z)-eicosatetraenoyl-CoA + 0.0005 (9E)-octadecenoyl-CoA + 0.0005 (9E)-tetradecenoyl-CoA + 0.0005 (9Z,12Z,15Z,18Z)-tetracosatetraenoyl-CoA + 0.0005 (9Z,12Z,15Z,18Z,21Z)-tetracosapentaenoyl-CoA + 0.0005 10,13,16,19-docosatetraenoyl-CoA + 0.0005 10,13,16-docosatrienoyl-CoA + 0.0005 12,15,18,21-tetracosatetraenoyl-CoA + 0.0005 13,16,19-docosatrienoyl-CoA + 0.0005 5-tetradecenoyl-CoA + 0.0105 7-hexadecenoyl-CoA + 0.0005 9-eicosenoyl-CoA + 0.0005 9-heptadecenoyl-CoA + 0.0709 arachidonyl-CoA + 0.0271 cis-vaccenoyl-CoA + 0.0228 dihomo-gamma-linolenoyl-CoA + 0.0005 docosanoyl-CoA + 0.0005 eicosanoyl-CoA + 0.0036 gamma-linolenoyl-CoA + 0.0005 heneicosanoyl-CoA + 0.0005 heptadecanoyl-CoA + 0.0005 hexacosanoyl-CoA + 0.0005 hexacosenoyl-CoA + 0.0005 lauroyl-CoA + 0.0047 linolenoyl-CoA + 0.2479 linoleoyl-CoA + 0.0054 myristoyl-CoA + 0.0005 nonadecanoyl-CoA + 0.1143 oleoyl-CoA + 0.0005 palmitoleoyl-CoA + 0.2781 palmitoyl-CoA + 0.0005 pentadecanoyl-CoA + 0.1271 stearoyl-CoA + 0.0005 tetracosanoyl-CoA + 0.0005 tricosanoyl-CoA + 0.0005 tridecanoyl-CoA → acyl-CoA-LD-PC pool  (cytosol)

6. HMR_0549
   0.0005 (10Z)-heptadecenoyl-CoA + 0.0005 (11Z)-docosenoyl-CoA + 0.0005 (11Z)-eicosenoyl-CoA + 0.0005 (11Z,14Z)-eicosadienoyl-CoA + 0.0005 (11Z,14Z,17Z)-eicosatrienoyl-CoA + 0.0005 (13Z)-docosenoyl-CoA + 0.0005 (13Z)-eicosenoyl-CoA + 0.0005 (13Z)-octadecenoyl-CoA + 0.0005 (13Z,16Z)-docosadienoyl-CoA + 0.0005 (15Z)-tetracosenoyl-CoA + 0.0052 (4Z,7Z,10Z,13Z,16Z)-docosapentaenoyl-CoA + 0.0459 (4Z,7Z,10Z,13Z,16Z,19Z)-docosahexaenoyl-CoA + 0.0005 (5Z,8Z,11Z)-eicosatrienoyl-CoA + 0.0221 (5Z,8Z,11Z,14Z,17Z)-eicosapentaenoyl-CoA + 0.0005 (6Z,9Z)-octadecadienoyl-CoA + 0.0025 (6Z,9Z,12Z,15Z)-octadecatetraenoyl-CoA + 0.0005 (6Z,9Z,12Z,15Z,18Z)-tetracosapentaenoyl-CoA + 0.0005 (6Z,9Z,12Z,15Z,18Z,21Z)-tetracosahexaenoyl-CoA + 0.0005 (7Z)-octadecenoyl-CoA + 0.0005 (7Z)-tetradecenoyl-CoA + 0.0007 (7Z,10Z,13Z,16Z)-docosatetraenoyl-CoA + 0.0067 (7Z,10Z,13Z,16Z,19Z)-docosapentaenoyl-CoA + 0.0005 (8Z,11Z)-eicosadienoyl-CoA + 0.0163 (8Z,11Z,14Z,17Z)-eicosatetraenoyl-CoA + 0.0005 (9E)-octadecenoyl-CoA + 0.0005 (9E)-tetradecenoyl-CoA + 0.0005 (9Z,12Z,15Z,18Z)-tetracosatetraenoyl-CoA + 0.0005 (9Z,12Z,15Z,18Z,21Z)-tetracosapentaenoyl-CoA + 0.0005 10,13,16,19-docosatetraenoyl-CoA + 0.0005 10,13,16-docosatrienoyl-CoA + 0.0005 12,15,18,21-tetracosatetraenoyl-CoA + 0.0005 13,16,19-docosatrienoyl-CoA + 0.0005 5-tetradecenoyl-CoA + 0.0327 7-hexadecenoyl-CoA + 0.0005 9-eicosenoyl-CoA + 0.0005 9-heptadecenoyl-CoA + 0.2125 arachidonyl-CoA + 0.0285 cis-vaccenoyl-CoA + 0.0411 dihomo-gamma-linolenoyl-CoA + 0.0005 docosanoyl-CoA + 0.0005 eicosanoyl-CoA + 0.0011 gamma-linolenoyl-CoA + 0.0005 heneicosanoyl-CoA + 0.0005 heptadecanoyl-CoA + 0.0005 hexacosanoyl-CoA + 0.0005 hexacosenoyl-CoA + 0.0005 lauroyl-CoA + 0.0166 linolenoyl-CoA + 0.1312 linoleoyl-CoA + 0.0319 myristoyl-CoA + 0.0005 nonadecanoyl-CoA + 0.0619 oleoyl-CoA + 0.0005 palmitoleoyl-CoA + 0.1243 palmitoyl-CoA + 0.0005 pentadecanoyl-CoA + 0.1983 stearoyl-CoA + 0.0005 tetracosanoyl-CoA + 0.0005 tricosanoyl-CoA + 0.0005 tridecanoyl-CoA → acyl-CoA-LD-PE pool  (cytosol)

7. HMR_0550
   0.0005 (10Z)-heptadecenoyl-CoA + 0.0005 (11Z)-docosenoyl-CoA + 0.0005 (11Z)-eicosenoyl-CoA + 0.0005 (11Z,14Z)-eicosadienoyl-CoA + 0.0005 (11Z,14Z,17Z)-eicosatrienoyl-CoA + 0.0005 (13Z)-docosenoyl-CoA + 0.0005 (13Z)-eicosenoyl-CoA + 0.0005 (13Z)-octadecenoyl-CoA + 0.0005 (13Z,16Z)-docosadienoyl-CoA + 0.0005 (15Z)-tetracosenoyl-CoA + 0.0055 (4Z,7Z,10Z,13Z,16Z)-docosapentaenoyl-CoA + 0.0931 (4Z,7Z,10Z,13Z,16Z,19Z)-docosahexaenoyl-CoA + 0.0005 (5Z,8Z,11Z)-eicosatrienoyl-CoA + 0.0286 (5Z,8Z,11Z,14Z,17Z)-eicosapentaenoyl-CoA + 0.0005 (6Z,9Z)-octadecadienoyl-CoA + 0.0025 (6Z,9Z,12Z,15Z)-octadecatetraenoyl-CoA + 0.0005 (6Z,9Z,12Z,15Z,18Z)-tetracosapentaenoyl-CoA + 0.0005 (6Z,9Z,12Z,15Z,18Z,21Z)-tetracosahexaenoyl-CoA + 0.0005 (7Z)-octadecenoyl-CoA + 0.0005 (7Z)-tetradecenoyl-CoA + 0.0043 (7Z,10Z,13Z,16Z)-docosatetraenoyl-CoA + 0.0329 (7Z,10Z,13Z,16Z,19Z)-docosapentaenoyl-CoA + 0.0005 (8Z,11Z)-eicosadienoyl-CoA + 0.0174 (8Z,11Z,14Z,17Z)-eicosatetraenoyl-CoA + 0.0005 (9E)-octadecenoyl-CoA + 0.0005 (9E)-tetradecenoyl-CoA + 0.0005 (9Z,12Z,15Z,18Z)-tetracosatetraenoyl-CoA + 0.0005 (9Z,12Z,15Z,18Z,21Z)-tetracosapentaenoyl-CoA + 0.0005 10,13,16,19-docosatetraenoyl-CoA + 0.0005 10,13,16-docosatrienoyl-CoA + 0.0005 12,15,18,21-tetracosatetraenoyl-CoA + 0.0005 13,16,19-docosatrienoyl-CoA + 0.0005 5-tetradecenoyl-CoA + 0.0058 7-hexadecenoyl-CoA + 0.0005 9-eicosenoyl-CoA + 0.0005 9-heptadecenoyl-CoA + 0.2005 arachidonyl-CoA + 0.0131 cis-vaccenoyl-CoA + 0.0089 dihomo-gamma-linolenoyl-CoA + 0.0005 docosanoyl-CoA + 0.0005 eicosanoyl-CoA + 0.0011 gamma-linolenoyl-CoA + 0.0005 heneicosanoyl-CoA + 0.0005 heptadecanoyl-CoA + 0.0005 hexacosanoyl-CoA + 0.0005 hexacosenoyl-CoA + 0.0005 lauroyl-CoA + 0.0035 linolenoyl-CoA + 0.0177 linoleoyl-CoA + 0.0055 myristoyl-CoA + 0.0005 nonadecanoyl-CoA + 0.0323 oleoyl-CoA + 0.0005 palmitoleoyl-CoA + 0.0337 palmitoyl-CoA + 0.0005 pentadecanoyl-CoA + 0.4731 stearoyl-CoA + 0.0005 tetracosanoyl-CoA + 0.0005 tricosanoyl-CoA + 0.0005 tridecanoyl-CoA → acyl-CoA-LD-PS pool  (cytosol)

8. HMR_0551
   0.0005 (10Z)-heptadecenoyl-CoA + 0.0005 (11Z)-docosenoyl-CoA + 0.0005 (11Z)-eicosenoyl-CoA + 0.0005 (11Z,14Z)-eicosadienoyl-CoA + 0.0005 (11Z,14Z,17Z)-eicosatrienoyl-CoA + 0.0005 (13Z)-docosenoyl-CoA + 0.0005 (13Z)-eicosenoyl-CoA + 0.0005 (13Z)-octadecenoyl-CoA + 0.0005 (13Z,16Z)-docosadienoyl-CoA + 0.0005 (15Z)-tetracosenoyl-CoA + 0.0124 (4Z,7Z,10Z,13Z,16Z)-docosapentaenoyl-CoA + 0.0269 (4Z,7Z,10Z,13Z,16Z,19Z)-docosahexaenoyl-CoA + 0.0005 (5Z,8Z,11Z)-eicosatrienoyl-CoA + 0.0043 (5Z,8Z,11Z,14Z,17Z)-eicosapentaenoyl-CoA + 0.0005 (6Z,9Z)-octadecadienoyl-CoA + 0.0027 (6Z,9Z,12Z,15Z)-octadecatetraenoyl-CoA + 0.0005 (6Z,9Z,12Z,15Z,18Z)-tetracosapentaenoyl-CoA + 0.0005 (6Z,9Z,12Z,15Z,18Z,21Z)-tetracosahexaenoyl-CoA + 0.0005 (7Z)-octadecenoyl-CoA + 0.0005 (7Z)-tetradecenoyl-CoA + 0.0031 (7Z,10Z,13Z,16Z)-docosatetraenoyl-CoA + 0.0101 (7Z,10Z,13Z,16Z,19Z)-docosapentaenoyl-CoA + 0.0005 (8Z,11Z)-eicosadienoyl-CoA + 0.0179 (8Z,11Z,14Z,17Z)-eicosatetraenoyl-CoA + 0.0005 (9E)-octadecenoyl-CoA + 0.0005 (9E)-tetradecenoyl-CoA + 0.0005 (9Z,12Z,15Z,18Z)-tetracosatetraenoyl-CoA + 0.0005 (9Z,12Z,15Z,18Z,21Z)-tetracosapentaenoyl-CoA + 0.0005 10,13,16,19-docosatetraenoyl-CoA + 0.0005 10,13,16-docosatrienoyl-CoA + 0.0005 12,15,18,21-tetracosatetraenoyl-CoA + 0.0005 13,16,19-docosatrienoyl-CoA + 0.0005 5-tetradecenoyl-CoA + 0.0053 7-hexadecenoyl-CoA + 0.0005 9-eicosenoyl-CoA + 0.0005 9-heptadecenoyl-CoA + 0.2118 arachidonyl-CoA + 0.0266 cis-vaccenoyl-CoA + 0.0228 dihomo-gamma-linolenoyl-CoA + 0.0005 docosanoyl-CoA + 0.0005 eicosanoyl-CoA + 0.0012 gamma-linolenoyl-CoA + 0.0005 heneicosanoyl-CoA + 0.0005 heptadecanoyl-CoA + 0.0005 hexacosanoyl-CoA + 0.0005 hexacosenoyl-CoA + 0.0005 lauroyl-CoA + 0.0019 linolenoyl-CoA + 0.0678 linoleoyl-CoA + 0.0056 myristoyl-CoA + 0.0005 nonadecanoyl-CoA + 0.136 oleoyl-CoA + 0.0005 palmitoleoyl-CoA + 0.0678 palmitoyl-CoA + 0.0005 pentadecanoyl-CoA + 0.3553 stearoyl-CoA + 0.0005 tetracosanoyl-CoA + 0.0005 tricosanoyl-CoA + 0.0005 tridecanoyl-CoA → acyl-CoA-LD-PI pool  (cytosol)

9. HMR_0552
   0.002 (10Z)-heptadecenoyl-CoA + 0.002 (11Z)-docosenoyl-CoA + 0.002 (11Z)-eicosenoyl-CoA + 0.002 (11Z,14Z)-eicosadienoyl-CoA + 0.002 (11Z,14Z,17Z)-eicosatrienoyl-CoA + 0.002 (13Z)-docosenoyl-CoA + 0.002 (13Z)-eicosenoyl-CoA + 0.002 (13Z)-octadecenoyl-CoA + 0.002 (13Z,16Z)-docosadienoyl-CoA + 0.002 (15Z)-tetracosenoyl-CoA + 0.002 (4Z,7Z,10Z,13Z,16Z)-docosapentaenoyl-CoA + 0.003 (4Z,7Z,10Z,13Z,16Z,19Z)-docosahexaenoyl-CoA + 0.002 (5Z,8Z,11Z)-eicosatrienoyl-CoA + 0.0068 (5Z,8Z,11Z,14Z,17Z)-eicosapentaenoyl-CoA + 0.002 (6Z,9Z)-octadecadienoyl-CoA + 0.002 (6Z,9Z,12Z,15Z)-octadecatetraenoyl-CoA + 0.002 (6Z,9Z,12Z,15Z,18Z)-tetracosapentaenoyl-CoA + 0.002 (6Z,9Z,12Z,15Z,18Z,21Z)-tetracosahexaenoyl-CoA + 0.002 (7Z)-octadecenoyl-CoA + 0.002 (7Z)-tetradecenoyl-CoA + 0.002 (7Z,10Z,13Z,16Z)-docosatetraenoyl-CoA + 0.002 (7Z,10Z,13Z,16Z,19Z)-docosapentaenoyl-CoA + 0.002 (8Z,11Z)-eicosadienoyl-CoA + 0.002 (8Z,11Z,14Z,17Z)-eicosatetraenoyl-CoA + 0.002 (9E)-octadecenoyl-CoA + 0.002 (9E)-tetradecenoyl-CoA + 0.002 (9Z,12Z,15Z,18Z)-tetracosatetraenoyl-CoA + 0.002 (9Z,12Z,15Z,18Z,21Z)-tetracosapentaenoyl-CoA + 0.002 10,13,16,19-docosatetraenoyl-CoA + 0.002 10,13,16-docosatrienoyl-CoA + 0.002 12,15,18,21-tetracosatetraenoyl-CoA + 0.002 13,16,19-docosatrienoyl-CoA + 0.002 5-tetradecenoyl-CoA + 0.0358 7-hexadecenoyl-CoA + 0.002 9-eicosenoyl-CoA + 0.002 9-heptadecenoyl-CoA + 0.0136 arachidonyl-CoA + 0.0453 cis-vaccenoyl-CoA + 0.002 dihomo-gamma-linolenoyl-CoA + 0.002 docosanoyl-CoA + 0.002 eicosanoyl-CoA + 0.002 gamma-linolenoyl-CoA + 0.002 heneicosanoyl-CoA + 0.002 heptadecanoyl-CoA + 0.002 hexacosanoyl-CoA + 0.002 hexacosenoyl-CoA + 0.002 lauroyl-CoA + 0.0075 linolenoyl-CoA + 0.025 linoleoyl-CoA + 0.011 myristoyl-CoA + 0.002 nonadecanoyl-CoA + 0.061 oleoyl-CoA + 0.002 palmitoleoyl-CoA + 0.557 palmitoyl-CoA + 0.002 pentadecanoyl-CoA + 0.138 stearoyl-CoA + 0.002 tetracosanoyl-CoA + 0.002 tricosanoyl-CoA + 0.002 tridecanoyl-CoA → acyl-CoA-LD-SM pool  (cytosol)

10. HMR_0553
   0.0001 (10Z)-heptadecenoyl-CoA + 0.0001 (11Z)-docosenoyl-CoA + 0.0001 (11Z)-eicosenoyl-CoA + 0.0001 (11Z,14Z)-eicosadienoyl-CoA + 0.0001 (11Z,14Z,17Z)-eicosatrienoyl-CoA + 0.0001 (13Z)-docosenoyl-CoA + 0.0001 (13Z)-eicosenoyl-CoA + 0.0001 (13Z)-octadecenoyl-CoA + 0.0001 (13Z,16Z)-docosadienoyl-CoA + 0.0001 (15Z)-tetracosenoyl-CoA + 0.0016 (4Z,7Z,10Z,13Z,16Z)-docosapentaenoyl-CoA + 0.0081 (4Z,7Z,10Z,13Z,16Z,19Z)-docosahexaenoyl-CoA + 0.0001 (5Z,8Z,11Z)-eicosatrienoyl-CoA + 0.0003 (5Z,8Z,11Z,14Z,17Z)-eicosapentaenoyl-CoA + 0.0001 (6Z,9Z)-octadecadienoyl-CoA + 0.0025 (6Z,9Z,12Z,15Z)-octadecatetraenoyl-CoA + 0.0001 (6Z,9Z,12Z,15Z,18Z)-tetracosapentaenoyl-CoA + 0.0001 (6Z,9Z,12Z,15Z,18Z,21Z)-tetracosahexaenoyl-CoA + 0.0001 (7Z)-octadecenoyl-CoA + 0.0001 (7Z)-tetradecenoyl-CoA + 0.0032 (7Z,10Z,13Z,16Z)-docosatetraenoyl-CoA + 0.0018 (7Z,10Z,13Z,16Z,19Z)-docosapentaenoyl-CoA + 0.0001 (8Z,11Z)-eicosadienoyl-CoA + 0.0001 (8Z,11Z,14Z,17Z)-eicosatetraenoyl-CoA + 0.0001 (9E)-octadecenoyl-CoA + 0.0001 (9E)-tetradecenoyl-CoA + 0.0001 (9Z,12Z,15Z,18Z)-tetracosatetraenoyl-CoA + 0.0001 (9Z,12Z,15Z,18Z,21Z)-tetracosapentaenoyl-CoA + 0.0001 10,13,16,19-docosatetraenoyl-CoA + 0.0001 10,13,16-docosatrienoyl-CoA + 0.0001 12,15,18,21-tetracosatetraenoyl-CoA + 0.0001 13,16,19-docosatrienoyl-CoA + 0.0001 5-tetradecenoyl-CoA + 0.0229 7-hexadecenoyl-CoA + 0.0001 9-eicosenoyl-CoA + 0.0001 9-heptadecenoyl-CoA + 0.0521 arachidonyl-CoA + 0.0217 cis-vaccenoyl-CoA + 0.0023 dihomo-gamma-linolenoyl-CoA + 0.0001 docosanoyl-CoA + 0.0001 eicosanoyl-CoA + 0.003 gamma-linolenoyl-CoA + 0.0001 heneicosanoyl-CoA + 0.0001 heptadecanoyl-CoA + 0.0001 hexacosanoyl-CoA + 0.0001 hexacosenoyl-CoA + 0.0001 lauroyl-CoA + 0.0119 linolenoyl-CoA + 0.281 linoleoyl-CoA + 0.0024 myristoyl-CoA + 0.0001 nonadecanoyl-CoA + 0.4226 oleoyl-CoA + 0.0001 palmitoleoyl-CoA + 0.12 palmitoyl-CoA + 0.0001 pentadecanoyl-CoA + 0.0384 stearoyl-CoA + 0.0001 tetracosanoyl-CoA + 0.0001 tricosanoyl-CoA + 0.0001 tridecanoyl-CoA → acyl-CoA-bile-PC pool  (cytosol)

11. HMR_0555
   0.0001 1-acylglycerol-3P-10,13,16,19-doco + 0.0001 1-acylglycerol-3P-10,13,16-docosa + 0.0001 1-acylglycerol-3P-10-heptade + 0.0001 1-acylglycerol-3P-11,14,17-eico + 0.0001 1-acylglycerol-3P-11,14-eicosa + 0.0001 1-acylglycerol-3P-11-docose + 0.0001 1-acylglycerol-3P-11-eico + 0.0001 1-acylglycerol-3P-12,15,18,21-tetra + 0.0001 1-acylglycerol-3P-13,16,19-doco + 0.0001 1-acylglycerol-3P-13,16-docosa + 0.0001 1-acylglycerol-3P-13-docose + 0.0001 1-acylglycerol-3P-13-eicose + 0.0001 1-acylglycerol-3P-13-octade + 0.0001 1-acylglycerol-3P-15-tetra + 0.0005 1-acylglycerol-3P-4,7,10,13,16,19-doco + 0.0001 1-acylglycerol-3P-4,7,10,13,16-docosa + 0.0013 1-acylglycerol-3P-5,8,11,14,17-eico + 0.0001 1-acylglycerol-3P-5,8,11-eico + 0.0001 1-acylglycerol-3P-5-tetrade + 0.0001 1-acylglycerol-3P-6,9,12,15,18,21-tetra + 0.0001 1-acylglycerol-3P-6,9,12,15,18-tetraco + 0.0028 1-acylglycerol-3P-6,9,12,15-octa + 0.0001 1-acylglycerol-3P-6,9-octa + 0.0017 1-acylglycerol-3P-7,10,13,16,19-docosa + 0.0001 1-acylglycerol-3P-7,10,13,16-docosa + 0.0286 1-acylglycerol-3P-7-hexade + 0.0001 1-acylglycerol-3P-7-octade + 0.0001 1-acylglycerol-3P-7-tetrade + 0.0001 1-acylglycerol-3P-8,11,14,17-eico + 0.0001 1-acylglycerol-3P-8,11-eico + 0.0001 1-acylglycerol-3P-9,12,15,18,21-tetra + 0.0001 1-acylglycerol-3P-9,12,15,18-tetraco + 0.0001 1-acylglycerol-3P-9-eicose + 0.0001 1-acylglycerol-3P-9-heptade + 0.0001 1-acylglycerol-3P-9-octade + 0.0001 1-acylglycerol-3P-9-tetrade + 0.0024 1-acylglycerol-3P-arach + 0.0208 1-acylglycerol-3P-cis-vac + 0.0013 1-acylglycerol-3P-dihomo-gamma + 0.0001 1-acylglycerol-3P-docosa + 0.0001 1-acylglycerol-3P-eico + 0.0048 1-acylglycerol-3P-gamma-lin + 0.0001 1-acylglycerol-3P-heneico + 0.0001 1-acylglycerol-3P-heptade + 0.0001 1-acylglycerol-3P-hexacosa + 0.0001 1-acylglycerol-3P-hexecose + 0.0001 1-acylglycerol-3P-laur + 0.0741 1-acylglycerol-3P-lin + 0.0037 1-acylglycerol-3P-linolen + 0.0096 1-acylglycerol-3P-myrist + 0.0001 1-acylglycerol-3P-nanode + 0.122 1-acylglycerol-3P-ol + 0.64 1-acylglycerol-3P-palm + 0.0001 1-acylglycerol-3P-palmn + 0.0001 1-acylglycerol-3P-pentade + 0.082 1-acylglycerol-3P-stea + 0.0001 1-acylglycerol-3P-tetraco + 0.0001 1-acylglycerol-3P-trico + 0.0001 1-acylglycerol-3P-tridec → 1-acylglycerol-3P-LD-TG1 pool  (cytosol)

12. HMR_0556
   0.0005 1-acylglycerol-3P-10,13,16,19-doco + 0.0005 1-acylglycerol-3P-10,13,16-docosa + 0.0005 1-acylglycerol-3P-10-heptade + 0.0005 1-acylglycerol-3P-11,14,17-eico + 0.0005 1-acylglycerol-3P-11,14-eicosa + 0.0005 1-acylglycerol-3P-11-docose + 0.0005 1-acylglycerol-3P-11-eico + 0.0005 1-acylglycerol-3P-12,15,18,21-tetra + 0.0005 1-acylglycerol-3P-13,16,19-doco + 0.0005 1-acylglycerol-3P-13,16-docosa + 0.0005 1-acylglycerol-3P-13-docose + 0.0005 1-acylglycerol-3P-13-eicose + 0.0005 1-acylglycerol-3P-13-octade + 0.0005 1-acylglycerol-3P-15-tetra + 0.0252 1-acylglycerol-3P-4,7,10,13,16,19-doco + 0.0039 1-acylglycerol-3P-4,7,10,13,16-docosa + 0.0109 1-acylglycerol-3P-5,8,11,14,17-eico + 0.0005 1-acylglycerol-3P-5,8,11-eico + 0.0005 1-acylglycerol-3P-5-tetrade + 0.0005 1-acylglycerol-3P-6,9,12,15,18,21-tetra + 0.0005 1-acylglycerol-3P-6,9,12,15,18-tetraco + 0.0026 1-acylglycerol-3P-6,9,12,15-octa + 0.0005 1-acylglycerol-3P-6,9-octa + 0.0056 1-acylglycerol-3P-7,10,13,16,19-docosa + 0.0011 1-acylglycerol-3P-7,10,13,16-docosa + 0.0105 1-acylglycerol-3P-7-hexade + 0.0005 1-acylglycerol-3P-7-octade + 0.0005 1-acylglycerol-3P-7-tetrade + 0.0178 1-acylglycerol-3P-8,11,14,17-eico + 0.0005 1-acylglycerol-3P-8,11-eico + 0.0005 1-acylglycerol-3P-9,12,15,18,21-tetra + 0.0005 1-acylglycerol-3P-9,12,15,18-tetraco + 0.0005 1-acylglycerol-3P-9-eicose + 0.0005 1-acylglycerol-3P-9-heptade + 0.0005 1-acylglycerol-3P-9-octade + 0.0005 1-acylglycerol-3P-9-tetrade + 0.0709 1-acylglycerol-3P-arach + 0.0271 1-acylglycerol-3P-cis-vac + 0.0228 1-acylglycerol-3P-dihomo-gamma + 0.0005 1-acylglycerol-3P-docosa + 0.0005 1-acylglycerol-3P-eico + 0.0036 1-acylglycerol-3P-gamma-lin + 0.0005 1-acylglycerol-3P-heneico + 0.0005 1-acylglycerol-3P-heptade + 0.0005 1-acylglycerol-3P-hexacosa + 0.0005 1-acylglycerol-3P-hexecose + 0.0005 1-acylglycerol-3P-laur + 0.2479 1-acylglycerol-3P-lin + 0.0047 1-acylglycerol-3P-linolen + 0.0054 1-acylglycerol-3P-myrist + 0.0005 1-acylglycerol-3P-nanode + 0.1143 1-acylglycerol-3P-ol + 0.2781 1-acylglycerol-3P-palm + 0.0005 1-acylglycerol-3P-palmn + 0.0005 1-acylglycerol-3P-pentade + 0.1271 1-acylglycerol-3P-stea + 0.0005 1-acylglycerol-3P-tetraco + 0.0005 1-acylglycerol-3P-trico + 0.0005 1-acylglycerol-3P-tridec → 1-acylglycerol-3P-LD-PC pool  (cytosol)

13. HMR_0557
   0.0005 1-acylglycerol-3P-10,13,16,19-doco + 0.0005 1-acylglycerol-3P-10,13,16-docosa + 0.0005 1-acylglycerol-3P-10-heptade + 0.0005 1-acylglycerol-3P-11,14,17-eico + 0.0005 1-acylglycerol-3P-11,14-eicosa + 0.0005 1-acylglycerol-3P-11-docose + 0.0005 1-acylglycerol-3P-11-eico + 0.0005 1-acylglycerol-3P-12,15,18,21-tetra + 0.0005 1-acylglycerol-3P-13,16,19-doco + 0.0005 1-acylglycerol-3P-13,16-docosa + 0.0005 1-acylglycerol-3P-13-docose + 0.0005 1-acylglycerol-3P-13-eicose + 0.0005 1-acylglycerol-3P-13-octade + 0.0005 1-acylglycerol-3P-15-tetra + 0.0459 1-acylglycerol-3P-4,7,10,13,16,19-doco + 0.0052 1-acylglycerol-3P-4,7,10,13,16-docosa + 0.0221 1-acylglycerol-3P-5,8,11,14,17-eico + 0.0005 1-acylglycerol-3P-5,8,11-eico + 0.0005 1-acylglycerol-3P-5-tetrade + 0.0005 1-acylglycerol-3P-6,9,12,15,18,21-tetra + 0.0005 1-acylglycerol-3P-6,9,12,15,18-tetraco + 0.0025 1-acylglycerol-3P-6,9,12,15-octa + 0.0005 1-acylglycerol-3P-6,9-octa + 0.0067 1-acylglycerol-3P-7,10,13,16,19-docosa + 0.0007 1-acylglycerol-3P-7,10,13,16-docosa + 0.0327 1-acylglycerol-3P-7-hexade + 0.0005 1-acylglycerol-3P-7-octade + 0.0005 1-acylglycerol-3P-7-tetrade + 0.0163 1-acylglycerol-3P-8,11,14,17-eico + 0.0005 1-acylglycerol-3P-8,11-eico + 0.0005 1-acylglycerol-3P-9,12,15,18,21-tetra + 0.0005 1-acylglycerol-3P-9,12,15,18-tetraco + 0.0005 1-acylglycerol-3P-9-eicose + 0.0005 1-acylglycerol-3P-9-heptade + 0.0005 1-acylglycerol-3P-9-octade + 0.0005 1-acylglycerol-3P-9-tetrade + 0.2125 1-acylglycerol-3P-arach + 0.0285 1-acylglycerol-3P-cis-vac + 0.0411 1-acylglycerol-3P-dihomo-gamma + 0.0005 1-acylglycerol-3P-docosa + 0.0005 1-acylglycerol-3P-eico + 0.0011 1-acylglycerol-3P-gamma-lin + 0.0005 1-acylglycerol-3P-heneico + 0.0005 1-acylglycerol-3P-heptade + 0.0005 1-acylglycerol-3P-hexacosa + 0.0005 1-acylglycerol-3P-hexecose + 0.0005 1-acylglycerol-3P-laur + 0.1312 1-acylglycerol-3P-lin + 0.0166 1-acylglycerol-3P-linolen + 0.0319 1-acylglycerol-3P-myrist + 0.0005 1-acylglycerol-3P-nanode + 0.0619 1-acylglycerol-3P-ol + 0.1243 1-acylglycerol-3P-palm + 0.0005 1-acylglycerol-3P-palmn + 0.0005 1-acylglycerol-3P-pentade + 0.1983 1-acylglycerol-3P-stea + 0.0005 1-acylglycerol-3P-tetraco + 0.0005 1-acylglycerol-3P-trico + 0.0005 1-acylglycerol-3P-tridec → 1-acylglycerol-3P-LD-PE pool  (cytosol)

14. HMR_0558
   0.0005 1-acylglycerol-3P-10,13,16,19-doco + 0.0005 1-acylglycerol-3P-10,13,16-docosa + 0.0005 1-acylglycerol-3P-10-heptade + 0.0005 1-acylglycerol-3P-11,14,17-eico + 0.0005 1-acylglycerol-3P-11,14-eicosa + 0.0005 1-acylglycerol-3P-11-docose + 0.0005 1-acylglycerol-3P-11-eico + 0.0005 1-acylglycerol-3P-12,15,18,21-tetra + 0.0005 1-acylglycerol-3P-13,16,19-doco + 0.0005 1-acylglycerol-3P-13,16-docosa + 0.0005 1-acylglycerol-3P-13-docose + 0.0005 1-acylglycerol-3P-13-eicose + 0.0005 1-acylglycerol-3P-13-octade + 0.0005 1-acylglycerol-3P-15-tetra + 0.0931 1-acylglycerol-3P-4,7,10,13,16,19-doco + 0.0055 1-acylglycerol-3P-4,7,10,13,16-docosa + 0.0286 1-acylglycerol-3P-5,8,11,14,17-eico + 0.0005 1-acylglycerol-3P-5,8,11-eico + 0.0005 1-acylglycerol-3P-5-tetrade + 0.0005 1-acylglycerol-3P-6,9,12,15,18,21-tetra + 0.0005 1-acylglycerol-3P-6,9,12,15,18-tetraco + 0.0025 1-acylglycerol-3P-6,9,12,15-octa + 0.0005 1-acylglycerol-3P-6,9-octa + 0.0329 1-acylglycerol-3P-7,10,13,16,19-docosa + 0.0043 1-acylglycerol-3P-7,10,13,16-docosa + 0.0058 1-acylglycerol-3P-7-hexade + 0.0005 1-acylglycerol-3P-7-octade + 0.0005 1-acylglycerol-3P-7-tetrade + 0.0174 1-acylglycerol-3P-8,11,14,17-eico + 0.0005 1-acylglycerol-3P-8,11-eico + 0.0005 1-acylglycerol-3P-9,12,15,18,21-tetra + 0.0005 1-acylglycerol-3P-9,12,15,18-tetraco + 0.0005 1-acylglycerol-3P-9-eicose + 0.0005 1-acylglycerol-3P-9-heptade + 0.0005 1-acylglycerol-3P-9-octade + 0.0005 1-acylglycerol-3P-9-tetrade + 0.2005 1-acylglycerol-3P-arach + 0.0131 1-acylglycerol-3P-cis-vac + 0.0089 1-acylglycerol-3P-dihomo-gamma + 0.0005 1-acylglycerol-3P-docosa + 0.0005 1-acylglycerol-3P-eico + 0.0011 1-acylglycerol-3P-gamma-lin + 0.0005 1-acylglycerol-3P-heneico + 0.0005 1-acylglycerol-3P-heptade + 0.0005 1-acylglycerol-3P-hexacosa + 0.0005 1-acylglycerol-3P-hexecose + 0.0005 1-acylglycerol-3P-laur + 0.0177 1-acylglycerol-3P-lin + 0.0035 1-acylglycerol-3P-linolen + 0.0055 1-acylglycerol-3P-myrist + 0.0005 1-acylglycerol-3P-nanode + 0.0323 1-acylglycerol-3P-ol + 0.0337 1-acylglycerol-3P-palm + 0.0005 1-acylglycerol-3P-palmn + 0.0005 1-acylglycerol-3P-pentade + 0.4731 1-acylglycerol-3P-stea + 0.0005 1-acylglycerol-3P-tetraco + 0.0005 1-acylglycerol-3P-trico + 0.0005 1-acylglycerol-3P-tridec → 1-acylglycerol-3P-LD-PS pool  (cytosol)

Subsystem: Pool reactions